# Degradation of aromatic compounds - Streptomyces nigrescens
KEGG pathway snig01220
Organism: Streptomyces nigrescens (Prokaryotes > Bacteria > Actinomycetota > Streptomyces)
Derived from the reference map by orthology, which does not show that the pathway is active here.
Class: Pathway map

Trans-cinnamate degradation, trans-cinnamate => acetyl-CoA (module M00545, partly present):
(1) trans-Cinnamate => cis-3-(3-Carboxyethenyl)-3,5-cyclohexadiene-1,2-diol. trans-Cinnamate + Oxygen + NADH + H+ <=> cis-3-(3-Carboxyethenyl)-3,5-cyclohexadiene-1,2-diol + NAD+ (R06783, EC 1.14.12.19). Catalysed by 3-phenylpropionate/trans-cinnamate dioxygenase ferredoxin reductase component: HEK616_09590, HEK616_13900; 3-phenylpropionate/trans-cinnamate dioxygenase ferredoxin component: HEK616_15810, hcaC_1 (HEK616_23560), hcaC_2 (HEK616_25440).
(2) cis-3-(3-Carboxyethenyl)-3,5-cyclohexadiene-1,2-diol => trans-2,3-Dihydroxycinnamate. Reaction R06785. No gene is listed for this step.
(3) From the substrate of step 1: trans-Cinnamate => trans-3-Hydroxycinnamate. Reaction R06781. No gene is listed for this step.
(4) trans-3-Hydroxycinnamate => trans-2,3-Dihydroxycinnamate. trans-3-Hydroxycinnamate + Oxygen + NADH + H+ <=> trans-2,3-Dihydroxycinnamate + H2O + NAD+ (R06787, EC 1.14.13.127). Catalysed by 3-(3-hydroxy-phenyl)propionate hydroxylase: HEK616_52950.
(5) trans-2,3-Dihydroxycinnamate => 2-Hydroxy-6-ketononatrienedioate. Reaction R06788. No gene is listed for this step.
(6) 2-Hydroxy-6-ketononatrienedioate => 2-Hydroxy-2,4-pentadienoate. Reaction R06789. No gene is listed for this step.
(7) 2-Hydroxy-2,4-pentadienoate => 4-Hydroxy-2-oxopentanoate. 2-Hydroxy-2,4-pentadienoate + H2O <=> 4-Hydroxy-2-oxopentanoate (R02601, EC 4.2.1.80). Catalysed by 2-keto-4-pentenoate hydratase: hsaE (HEK616_31350).
(8) 4-Hydroxy-2-oxopentanoate => Acetaldehyde. Acetaldehyde + Pyruvate <=> 4-Hydroxy-2-oxopentanoate (R00750, EC 4.1.3.39). Catalysed by 4-hydroxy 2-oxovalerate aldolase: HEK616_31370.
(9) Acetaldehyde => Acetyl-CoA. Acetaldehyde + CoA + NAD+ <=> Acetyl-CoA + NADH + H+ (R00228, EC 1.2.1.10). Catalysed by acetaldehyde dehydrogenase: HEK616_31360.

Further reactions:
  2-Hydroxymuconate <=> gamma-Oxalocrotonate (R03966, EC 5.3.2.6). Catalysed by 4-oxalocrotonate tautomerase: HEK616_49100, HEK616_75840.
  2-Hydroxy-5-methyl-cis,cis-muconate <=> 2-Oxo-5-methyl-cis-muconate (R05389, EC 5.3.2.6). Catalysed by 4-oxalocrotonate tautomerase: HEK616_49100, HEK616_75840.
  2-Oxo-2,3-dihydrofuran-5-acetate => 3-Oxoadipate. 2-Oxo-2,3-dihydrofuran-5-acetate + H2O <=> 3-Oxoadipate (R02991, EC 3.1.1.24). Catalysed by 3-oxoadipate enol-lactonase / 4-carboxymuconolactone decarboxylase: HEK616_48200, HEK616_49720.
  3,4-Dihydroxybenzoate => 3-Carboxy-cis,cis-muconate. 3,4-Dihydroxybenzoate + Oxygen <=> 3-Carboxy-cis,cis-muconate (R01631, EC 1.13.11.3). Catalysed by protocatechuate 3,4-dioxygenase, alpha subunit: HEK616_49740; protocatechuate 3,4-dioxygenase, beta subunit: HEK616_49750.
  3-Carboxy-cis,cis-muconate => 2-Carboxy-2,5-dihydro-5-oxofuran-2-acetate. 2-Carboxy-2,5-dihydro-5-oxofuran-2-acetate <=> 3-Carboxy-cis,cis-muconate (R03307, EC 5.5.1.2). Catalysed by 3-carboxy-cis,cis-muconate cycloisomerase: HEK616_49730.
  2-Carboxy-2,5-dihydro-5-oxofuran-2-acetate => 2-Oxo-2,3-dihydrofuran-5-acetate. 2-Carboxy-2,5-dihydro-5-oxofuran-2-acetate <=> 2-Oxo-2,3-dihydrofuran-5-acetate + CO2 (R03470, EC 4.1.1.44). Catalysed by 4-carboxymuconolactone decarboxylase: pcaC (HEK616_78730); 3-oxoadipate enol-lactonase / 4-carboxymuconolactone decarboxylase: HEK616_48200, HEK616_49720.
  4-Hydroxybenzoate => 3,4-Dihydroxybenzoate. 4-Hydroxybenzoate + Oxygen + NADPH + H+ <=> 3,4-Dihydroxybenzoate + NADP+ + H2O (R01298, EC 1.14.13.2). Catalysed by p-hydroxybenzoate 3-monooxygenase: HEK616_22400, HEK616_49710.
  Phenol => 4-Hydroxybenzoate. 4-Hydroxybenzoate <=> Phenol + CO2 (R01238, EC 4.1.1.61). Catalysed by flavin prenyltransferase: ubiX (HEK616_72960).
  epsilon-Caprolactone => 6-Hydroxyhexanoic acid. epsilon-Caprolactone + H2O <=> 6-Hydroxyhexanoic acid (R03751, EC 3.1.1.17). Catalysed by gluconolactonase: HEK616_76830.
  Adipate semialdehyde => Adipate. Adipate semialdehyde + NADP+ + H2O <=> Adipate + NADPH + H+ (R05099, EC 1.2.1.4). Catalysed by NADP-dependent aldehyde dehydrogenase: HEK616_16040.
  3,4-Dihydroxy-9,10-secoandrosta-1,3,5(10)-triene-9,17-dione => 3-Hydroxy-5,9,17-trioxo-4,5:9,10-disecoandrosta-1(10),2-dien-4-oate. 3,4-Dihydroxy-9,10-secoandrosta-1,3,5(10)-triene-9,17-dione + Oxygen <=> 3-Hydroxy-5,9,17-trioxo-4,5:9,10-disecoandrosta-1(10),2-dien-4-oate (R04597, EC 1.13.11.25). Catalysed by 3,4-dihydroxy-9,10-secoandrosta-1,3,5(10)-triene-9,17-dione 4,5-dioxygenase: hsaC (HEK616_31480).
  3-Hydroxy-5,9,17-trioxo-4,5:9,10-disecoandrosta-1(10),2-dien-4-oate => 3-[(3aS,4S,7aS)-7a-Methyl-1,5-dioxo-octahydro-1H-inden-4-yl]propanoate. 3-Hydroxy-5,9,17-trioxo-4,5:9,10-disecoandrosta-1(10),2-dien-4-oate + H2O <=> 3-[(3aS,4S,7aS)-7a-Methyl-1,5-dioxo-octahydro-1H-inden-4-yl]propanoate + (2Z,4Z)-2-Hydroxyhexa-2,4-dienoate (R09883, EC 3.7.1.17). Catalysed by 4,5:9,10-diseco-3-hydroxy-5,9,17-trioxoandrosta-1(10),2-diene-4-oate hydrolase: mhpC (HEK616_31470).
  3-(3-Hydroxyphenyl)propanoic acid => 3-(2,3-Dihydroxyphenyl)propanoate. 3-(3-Hydroxyphenyl)propanoic acid + Oxygen + NADH + H+ <=> 3-(2,3-Dihydroxyphenyl)propanoate + H2O + NAD+ (R06786, EC 1.14.13.127). Catalysed by 3-(3-hydroxy-phenyl)propionate hydroxylase: HEK616_52950.
  Phenylpropanoate => cis-3-(Carboxy-ethyl)-3,5-cyclo-hexadiene-1,2-diol. Phenylpropanoate + Oxygen + NADH + H+ <=> cis-3-(Carboxy-ethyl)-3,5-cyclo-hexadiene-1,2-diol + NAD+ (R06782, EC 1.14.12.19). Catalysed by 3-phenylpropionate/trans-cinnamate dioxygenase ferredoxin reductase component: HEK616_09590, HEK616_13900; 3-phenylpropionate/trans-cinnamate dioxygenase ferredoxin component: HEK616_15810, hcaC_1, hcaC_2.
  1-Hydroxymethylnaphthalene => 1-Naphthaldehyde. 1-Hydroxymethylnaphthalene + NAD+ <=> 1-Naphthaldehyde + NADH + H+ (R06917, EC 1.1.1.1). Catalysed by S-(hydroxymethyl)glutathione dehydrogenase / alcohol dehydrogenase: HEK616_11880, HEK616_18120; alcohol dehydrogenase, propanol-preferring: adh (HEK616_26080).
  (2-Naphthyl)methanol => 2-Naphthaldehyde. (2-Naphthyl)methanol + NAD+ <=> 2-Naphthaldehyde + NADH + H+ (R06927, EC 1.1.1.1). Catalysed by S-(hydroxymethyl)glutathione dehydrogenase / alcohol dehydrogenase: HEK616_11880, HEK616_18120; alcohol dehydrogenase, propanol-preferring: adh.
